# Fatty acid metabolism - Metabacillus dongyingensis
KEGG pathway mdg01212
Organism: Metabacillus dongyingensis (Prokaryotes > Bacteria > Bacilli > Metabacillus)
Derived from the reference map by orthology, which does not show that the pathway is active here.
Class: Pathway map

Fatty acid biosynthesis, elongation (module M00083, complete in this genome):
1) Acetyl-[acyl-carrier protein] + Malonyl-[acyl-carrier protein] => Acetoacetyl-[acp]. Acetyl-[acyl-carrier protein] + Malonyl-[acyl-carrier protein] <=> Acetoacetyl-[acp] + CO2 + Acyl-carrier protein (R04355, EC 2.3.1.179). Catalysed by 3-oxoacyl-[acyl-carrier-protein] synthase II: fabF (K8L98_05480), fabF (K8L98_05825), fabF (K8L98_20560).
2) Acetoacetyl-[acp] => (3R)-3-Hydroxybutanoyl-[acyl-carrier protein]. (3R)-3-Hydroxybutanoyl-[acyl-carrier protein] + NADP+ <=> Acetoacetyl-[acp] + NADPH + H+ (R04533, EC 1.1.1.100). Catalysed by 3-oxoacyl-[acyl-carrier protein] reductase: K8L98_06995, K8L98_09425, fabG (K8L98_10835), K8L98_11340, K8L98_13875, K8L98_14880, K8L98_19125, K8L98_23295.
3) (3R)-3-Hydroxybutanoyl-[acyl-carrier protein] => But-2-enoyl-[acyl-carrier protein]. (3R)-3-Hydroxybutanoyl-[acyl-carrier protein] <=> But-2-enoyl-[acyl-carrier protein] + H2O (R04428, EC 4.2.1.59). Catalysed by 3-hydroxyacyl-[acyl-carrier-protein] dehydratase: fabZ (K8L98_23540).
4) But-2-enoyl-[acyl-carrier protein] => Butyryl-[acp]. Butyryl-[acp] + NAD+ <=> But-2-enoyl-[acyl-carrier protein] + NADH + H+ (R04429, EC 1.3.1.9). Catalysed by enoyl-[acyl-carrier protein] reductase I: fabI (K8L98_06050). Alternatively: Butyryl-[acp] + NADP+ <=> But-2-enoyl-[acyl-carrier protein] + NADPH + H+ (R04430, EC 1.3.1.10, 1.3.1.104). Catalysed by enoyl-[acyl-carrier protein] reductase I: fabI; enoyl-[acyl-carrier protein] reductase III: fabL (K8L98_03440).
5) Butyryl-[acp] + Malonyl-[acyl-carrier protein] => 3-Oxohexanoyl-[acp]. Butyryl-[acp] + Malonyl-[acyl-carrier protein] <=> 3-Oxohexanoyl-[acp] + CO2 + Acyl-carrier protein (R04952, EC 2.3.1.179). Catalysed by 3-oxoacyl-[acyl-carrier-protein] synthase II: fabF.
6) 3-Oxohexanoyl-[acp] => (3R)-3-Hydroxyhexanoyl-[acyl-carrier protein]. (3R)-3-Hydroxyhexanoyl-[acyl-carrier protein] + NADP+ <=> 3-Oxohexanoyl-[acp] + NADPH + H+ (R04953, EC 1.1.1.100). Catalysed by 3-oxoacyl-[acyl-carrier protein] reductase: K8L98_06995, K8L98_09425, fabG, K8L98_11340, K8L98_13875, K8L98_14880, K8L98_19125, K8L98_23295.
7) (3R)-3-Hydroxyhexanoyl-[acyl-carrier protein] => trans-Hex-2-enoyl-[acp]. (3R)-3-Hydroxyhexanoyl-[acyl-carrier protein] <=> trans-Hex-2-enoyl-[acp] + H2O (R04954, EC 4.2.1.59). Catalysed by 3-hydroxyacyl-[acyl-carrier-protein] dehydratase: fabZ.
8) trans-Hex-2-enoyl-[acp] => Hexanoyl-[acp]. Hexanoyl-[acp] + NAD+ <=> trans-Hex-2-enoyl-[acp] + NADH + H+ (R04955, EC 1.3.1.9). Catalysed by enoyl-[acyl-carrier protein] reductase I: fabI. Alternatively: Hexanoyl-[acp] + NADP+ <=> trans-Hex-2-enoyl-[acp] + NADPH + H+ (R04956, EC 1.3.1.10, 1.3.1.104). Catalysed by enoyl-[acyl-carrier protein] reductase I: fabI; enoyl-[acyl-carrier protein] reductase III: fabL.
9) Hexanoyl-[acp] + Malonyl-[acyl-carrier protein] => 3-Oxooctanoyl-[acp]. Hexanoyl-[acp] + Malonyl-[acyl-carrier protein] <=> 3-Oxooctanoyl-[acp] + CO2 + Acyl-carrier protein (R04957, EC 2.3.1.179). Catalysed by 3-oxoacyl-[acyl-carrier-protein] synthase II: fabF.
10) 3-Oxooctanoyl-[acp] => (3R)-3-Hydroxyoctanoyl-[acyl-carrier protein]. (3R)-3-Hydroxyoctanoyl-[acyl-carrier protein] + NADP+ <=> 3-Oxooctanoyl-[acp] + NADPH + H+ (R04536, EC 1.1.1.100). Catalysed by 3-oxoacyl-[acyl-carrier protein] reductase: K8L98_06995, K8L98_09425, fabG, K8L98_11340, K8L98_13875, K8L98_14880, K8L98_19125, K8L98_23295.
11) (3R)-3-Hydroxyoctanoyl-[acyl-carrier protein] => trans-Oct-2-enoyl-[acp]. (3R)-3-Hydroxyoctanoyl-[acyl-carrier protein] <=> trans-Oct-2-enoyl-[acp] + H2O (R04537, EC 4.2.1.59). Catalysed by 3-hydroxyacyl-[acyl-carrier-protein] dehydratase: fabZ.
12) trans-Oct-2-enoyl-[acp] => Octanoyl-[acp]. Octanoyl-[acp] + NAD+ <=> trans-Oct-2-enoyl-[acp] + NADH + H+ (R04958, EC 1.3.1.9). Catalysed by enoyl-[acyl-carrier protein] reductase I: fabI. Alternatively: Octanoyl-[acp] + NADP+ <=> trans-Oct-2-enoyl-[acp] + NADPH + H+ (R04959, EC 1.3.1.10, 1.3.1.104). Catalysed by enoyl-[acyl-carrier protein] reductase I: fabI; enoyl-[acyl-carrier protein] reductase III: fabL.
13) Octanoyl-[acp] + Malonyl-[acyl-carrier protein] => 3-Oxodecanoyl-[acp]. Octanoyl-[acp] + Malonyl-[acyl-carrier protein] <=> 3-Oxodecanoyl-[acp] + CO2 + Acyl-carrier protein (R04960, EC 2.3.1.179). Catalysed by 3-oxoacyl-[acyl-carrier-protein] synthase II: fabF.
14) 3-Oxodecanoyl-[acp] => (3R)-3-Hydroxydecanoyl-[acyl-carrier protein]. (3R)-3-Hydroxydecanoyl-[acyl-carrier protein] + NADP+ <=> 3-Oxodecanoyl-[acp] + NADPH (R04534, EC 1.1.1.100). Catalysed by 3-oxoacyl-[acyl-carrier protein] reductase: K8L98_06995, K8L98_09425, fabG, K8L98_11340, K8L98_13875, K8L98_14880, K8L98_19125, K8L98_23295.
15) (3R)-3-Hydroxydecanoyl-[acyl-carrier protein] => trans-Dec-2-enoyl-[acp]. (3R)-3-Hydroxydecanoyl-[acyl-carrier protein] <=> trans-Dec-2-enoyl-[acp] + H2O (R04535, EC 4.2.1.59). Catalysed by 3-hydroxyacyl-[acyl-carrier-protein] dehydratase: fabZ.
16) trans-Dec-2-enoyl-[acp] => Decanoyl-[acp]. Decanoyl-[acp] + NAD+ <=> trans-Dec-2-enoyl-[acp] + NADH + H+ (R04961, EC 1.3.1.9). Catalysed by enoyl-[acyl-carrier protein] reductase I: fabI. Alternatively: Decanoyl-[acp] + NADP+ <=> trans-Dec-2-enoyl-[acp] + NADPH + H+ (R04962, EC 1.3.1.10, 1.3.1.104). Catalysed by enoyl-[acyl-carrier protein] reductase I: fabI; enoyl-[acyl-carrier protein] reductase III: fabL.
17) Decanoyl-[acp] + Malonyl-[acyl-carrier protein] => 3-Oxododecanoyl-[acp]. Decanoyl-[acp] + Malonyl-[acyl-carrier protein] <=> 3-Oxododecanoyl-[acp] + CO2 + Acyl-carrier protein (R04963, EC 2.3.1.179). Catalysed by 3-oxoacyl-[acyl-carrier-protein] synthase II: fabF.
18) 3-Oxododecanoyl-[acp] => (3R)-3-Hydroxydodecanoyl-[acyl-carrier protein]. (3R)-3-Hydroxydodecanoyl-[acyl-carrier protein] + NADP+ <=> 3-Oxododecanoyl-[acp] + NADPH + H+ (R04964, EC 1.1.1.100). Catalysed by 3-oxoacyl-[acyl-carrier protein] reductase: K8L98_06995, K8L98_09425, fabG, K8L98_11340, K8L98_13875, K8L98_14880, K8L98_19125, K8L98_23295.
19) (3R)-3-Hydroxydodecanoyl-[acyl-carrier protein] => trans-Dodec-2-enoyl-[acp]. (3R)-3-Hydroxydodecanoyl-[acyl-carrier protein] <=> trans-Dodec-2-enoyl-[acp] + H2O (R04965, EC 4.2.1.59). Catalysed by 3-hydroxyacyl-[acyl-carrier-protein] dehydratase: fabZ.
20) trans-Dodec-2-enoyl-[acp] => Dodecanoyl-[acyl-carrier protein]. Dodecanoyl-[acyl-carrier protein] + NAD+ <=> trans-Dodec-2-enoyl-[acp] + NADH + H+ (R04724, EC 1.3.1.9). Catalysed by enoyl-[acyl-carrier protein] reductase I: fabI. Alternatively: Dodecanoyl-[acyl-carrier protein] + NADP+ <=> trans-Dodec-2-enoyl-[acp] + NADPH + H+ (R04725, EC 1.3.1.10, 1.3.1.104). Catalysed by enoyl-[acyl-carrier protein] reductase I: fabI; enoyl-[acyl-carrier protein] reductase III: fabL.
21) Dodecanoyl-[acyl-carrier protein] + Malonyl-[acyl-carrier protein] => 3-Oxotetradecanoyl-[acp]. Dodecanoyl-[acyl-carrier protein] + Malonyl-[acyl-carrier protein] <=> 3-Oxotetradecanoyl-[acp] + CO2 + Acyl-carrier protein (R04726, EC 2.3.1.179). Catalysed by 3-oxoacyl-[acyl-carrier-protein] synthase II: fabF.
22) 3-Oxotetradecanoyl-[acp] => (3R)-3-Hydroxytetradecanoyl-[acyl-carrier protein]. (3R)-3-Hydroxytetradecanoyl-[acyl-carrier protein] + NADP+ <=> 3-Oxotetradecanoyl-[acp] + NADPH + H+ (R04566, EC 1.1.1.100). Catalysed by 3-oxoacyl-[acyl-carrier protein] reductase: K8L98_06995, K8L98_09425, fabG, K8L98_11340, K8L98_13875, K8L98_14880, K8L98_19125, K8L98_23295.
23) (3R)-3-Hydroxytetradecanoyl-[acyl-carrier protein] => trans-Tetradec-2-enoyl-[acp]. (3R)-3-Hydroxytetradecanoyl-[acyl-carrier protein] <=> trans-Tetradec-2-enoyl-[acp] + H2O (R04568, EC 4.2.1.59). Catalysed by 3-hydroxyacyl-[acyl-carrier-protein] dehydratase: fabZ.
24) trans-Tetradec-2-enoyl-[acp] => Tetradecanoyl-[acp]. Tetradecanoyl-[acp] + NAD+ <=> trans-Tetradec-2-enoyl-[acp] + NADH + H+ (R04966, EC 1.3.1.9). Catalysed by enoyl-[acyl-carrier protein] reductase I: fabI. Alternatively: Tetradecanoyl-[acp] + NADP+ <=> trans-Tetradec-2-enoyl-[acp] + NADPH + H+ (R04967, EC 1.3.1.10, 1.3.1.104). Catalysed by enoyl-[acyl-carrier protein] reductase I: fabI; enoyl-[acyl-carrier protein] reductase III: fabL.
25) Tetradecanoyl-[acp] + Malonyl-[acyl-carrier protein] => 3-Oxohexadecanoyl-[acp]. Tetradecanoyl-[acp] + Malonyl-[acyl-carrier protein] <=> 3-Oxohexadecanoyl-[acp] + CO2 + Acyl-carrier protein (R04968, EC 2.3.1.179). Catalysed by 3-oxoacyl-[acyl-carrier-protein] synthase II: fabF.
26) 3-Oxohexadecanoyl-[acp] => (3R)-3-Hydroxypalmitoyl-[acyl-carrier protein]. (3R)-3-Hydroxypalmitoyl-[acyl-carrier protein] + NADP+ <=> 3-Oxohexadecanoyl-[acp] + NADPH + H+ (R04543, EC 1.1.1.100). Catalysed by 3-oxoacyl-[acyl-carrier protein] reductase: K8L98_06995, K8L98_09425, fabG, K8L98_11340, K8L98_13875, K8L98_14880, K8L98_19125, K8L98_23295.
27) (3R)-3-Hydroxypalmitoyl-[acyl-carrier protein] => trans-Hexadec-2-enoyl-[acp]. (3R)-3-Hydroxypalmitoyl-[acyl-carrier protein] <=> trans-Hexadec-2-enoyl-[acp] + H2O (R04544, EC 4.2.1.59). Catalysed by 3-hydroxyacyl-[acyl-carrier-protein] dehydratase: fabZ.
28) trans-Hexadec-2-enoyl-[acp] => Hexadecanoyl-[acp]. Hexadecanoyl-[acp] + NAD+ <=> trans-Hexadec-2-enoyl-[acp] + NADH + H+ (R04969, EC 1.3.1.9). Catalysed by enoyl-[acyl-carrier protein] reductase I: fabI. Alternatively: Hexadecanoyl-[acp] + NADP+ <=> trans-Hexadec-2-enoyl-[acp] + NADPH + H+ (R04970, EC 1.3.1.10, 1.3.1.104). Catalysed by enoyl-[acyl-carrier protein] reductase I: fabI; enoyl-[acyl-carrier protein] reductase III: fabL.

beta-Oxidation (module M00087, complete in this genome):
1) Palmitoyl-CoA => trans-Hexadec-2-enoyl-CoA. Palmitoyl-CoA + FAD <=> trans-Hexadec-2-enoyl-CoA + FADH2 (R01279, EC 1.3.8.7). Catalysed by acyl-CoA dehydrogenase: K8L98_10045, K8L98_13470.
2) trans-Hexadec-2-enoyl-CoA <=> (S)-3-Hydroxyhexadecanoyl-CoA. (S)-3-Hydroxyhexadecanoyl-CoA <=> trans-Hexadec-2-enoyl-CoA + H2O (R04738, EC 4.2.1.17). Catalysed by enoyl-CoA hydratase: K8L98_18775.
3) (S)-3-Hydroxyhexadecanoyl-CoA <=> 3-Oxopalmitoyl-CoA. (S)-3-Hydroxyhexadecanoyl-CoA + NAD+ <=> 3-Oxopalmitoyl-CoA + NADH + H+ (R04737, EC 1.1.1.35). Catalysed by 3-hydroxyacyl-CoA dehydrogenase: K8L98_21710.
4) 3-Oxopalmitoyl-CoA <=> Tetradecanoyl-CoA + Acetyl-CoA. Tetradecanoyl-CoA + Acetyl-CoA <=> CoA + 3-Oxopalmitoyl-CoA (R03991, EC 2.3.1.16). Catalysed by acetyl-CoA acyltransferase: K8L98_21705.
5) Tetradecanoyl-CoA => trans-Tetradec-2-enoyl-CoA. Tetradecanoyl-CoA + FAD <=> trans-Tetradec-2-enoyl-CoA + FADH2 (R03990, EC 1.3.8.7). Catalysed by acyl-CoA dehydrogenase: K8L98_10045, K8L98_13470.
6) trans-Tetradec-2-enoyl-CoA <=> (S)-3-Hydroxytetradecanoyl-CoA. (S)-3-Hydroxytetradecanoyl-CoA <=> trans-Tetradec-2-enoyl-CoA + H2O (R04740, EC 4.2.1.17). Catalysed by enoyl-CoA hydratase: K8L98_18775.
7) (S)-3-Hydroxytetradecanoyl-CoA <=> 3-Oxotetradecanoyl-CoA. (S)-3-Hydroxytetradecanoyl-CoA + NAD+ <=> 3-Oxotetradecanoyl-CoA + NADH (R04739, EC 1.1.1.35). Catalysed by 3-hydroxyacyl-CoA dehydrogenase: K8L98_21710.
8) 3-Oxotetradecanoyl-CoA <=> Lauroyl-CoA + Acetyl-CoA. Lauroyl-CoA + Acetyl-CoA <=> CoA + 3-Oxotetradecanoyl-CoA (R03858, EC 2.3.1.16). Catalysed by acetyl-CoA acyltransferase: K8L98_21705.
9) Lauroyl-CoA => 2-trans-Dodecenoyl-CoA. Lauroyl-CoA + FAD <=> 2-trans-Dodecenoyl-CoA + FADH2 (R03857, EC 1.3.8.7). Catalysed by acyl-CoA dehydrogenase: K8L98_10045, K8L98_13470.
10) 2-trans-Dodecenoyl-CoA <=> (S)-3-Hydroxydodecanoyl-CoA. (S)-3-Hydroxydodecanoyl-CoA <=> 2-trans-Dodecenoyl-CoA + H2O (R04170, EC 4.2.1.17). Catalysed by enoyl-CoA hydratase: K8L98_18775.
11) (S)-3-Hydroxydodecanoyl-CoA <=> 3-Oxododecanoyl-CoA. (S)-3-Hydroxydodecanoyl-CoA + NAD+ <=> 3-Oxododecanoyl-CoA + NADH + H+ (R04741, EC 1.1.1.35). Catalysed by 3-hydroxyacyl-CoA dehydrogenase: K8L98_21710.
12) 3-Oxododecanoyl-CoA <=> Decanoyl-CoA + Acetyl-CoA. Decanoyl-CoA + Acetyl-CoA <=> CoA + 3-Oxododecanoyl-CoA (R04742, EC 2.3.1.16). Catalysed by acetyl-CoA acyltransferase: K8L98_21705.
13) Decanoyl-CoA => trans-Dec-2-enoyl-CoA. Decanoyl-CoA + FAD <=> trans-Dec-2-enoyl-CoA + FADH2 (R04754, EC 1.3.8.7). Catalysed by acyl-CoA dehydrogenase: K8L98_10045, K8L98_13470.
14) trans-Dec-2-enoyl-CoA <=> (S)-Hydroxydecanoyl-CoA. (S)-Hydroxydecanoyl-CoA <=> trans-Dec-2-enoyl-CoA + H2O (R04744, EC 4.2.1.17). Catalysed by enoyl-CoA hydratase: K8L98_18775.
15) (S)-Hydroxydecanoyl-CoA <=> 3-Oxodecanoyl-CoA. (S)-Hydroxydecanoyl-CoA + NAD+ <=> 3-Oxodecanoyl-CoA + NADH + H+ (R04743, EC 1.1.1.35). Catalysed by 3-hydroxyacyl-CoA dehydrogenase: K8L98_21710.
16) 3-Oxodecanoyl-CoA <=> Octanoyl-CoA + Acetyl-CoA. Octanoyl-CoA + Acetyl-CoA <=> CoA + 3-Oxodecanoyl-CoA (R03778, EC 2.3.1.16). Catalysed by acetyl-CoA acyltransferase: K8L98_21705.
17) Octanoyl-CoA => trans-Oct-2-enoyl-CoA. Octanoyl-CoA + FAD <=> trans-Oct-2-enoyl-CoA + FADH2 (R03777, EC 1.3.8.7). Catalysed by acyl-CoA dehydrogenase: K8L98_10045, K8L98_13470.
18) trans-Oct-2-enoyl-CoA <=> (S)-3-Hydroxyoctanoyl-CoA. (S)-3-Hydroxyoctanoyl-CoA <=> trans-Oct-2-enoyl-CoA + H2O (R04746, EC 4.2.1.17). Catalysed by enoyl-CoA hydratase: K8L98_18775.
19) (S)-3-Hydroxyoctanoyl-CoA <=> 3-Oxooctanoyl-CoA. (S)-3-Hydroxyoctanoyl-CoA + NAD+ <=> 3-Oxooctanoyl-CoA + NADH + H+ (R04745, EC 1.1.1.35). Catalysed by 3-hydroxyacyl-CoA dehydrogenase: K8L98_21710.
20) 3-Oxooctanoyl-CoA <=> Hexanoyl-CoA + Acetyl-CoA. Hexanoyl-CoA + Acetyl-CoA <=> CoA + 3-Oxooctanoyl-CoA (R04747, EC 2.3.1.16). Catalysed by acetyl-CoA acyltransferase: K8L98_21705.
21) Hexanoyl-CoA => trans-Hex-2-enoyl-CoA. Hexanoyl-CoA + FAD <=> trans-Hex-2-enoyl-CoA + FADH2 (R04751, EC 1.3.8.1, 1.3.8.7). Catalysed by butyryl-CoA dehydrogenase: K8L98_23955; acyl-CoA dehydrogenase: K8L98_10045, K8L98_13470.
22) trans-Hex-2-enoyl-CoA <=> (S)-Hydroxyhexanoyl-CoA. Reaction R04749. No gene is listed for this step.
23) (S)-Hydroxyhexanoyl-CoA <=> 3-Oxohexanoyl-CoA. (S)-Hydroxyhexanoyl-CoA + NAD+ <=> 3-Oxohexanoyl-CoA + NADH + H+ (R04748, EC 1.1.1.35). Catalysed by 3-hydroxyacyl-CoA dehydrogenase: K8L98_21710.
24) 3-Oxohexanoyl-CoA <=> Butanoyl-CoA + Acetyl-CoA. Acetyl-CoA + Butanoyl-CoA <=> CoA + 3-Oxohexanoyl-CoA (R01177, EC 2.3.1.16, 2.3.1.9). Catalysed by acetyl-CoA C-acetyltransferase: K8L98_03110, K8L98_04940, K8L98_08105, K8L98_10055, K8L98_12415, K8L98_17000, K8L98_23970; acetyl-CoA acyltransferase: K8L98_21705.
25) Butanoyl-CoA <=> Crotonoyl-CoA. Butanoyl-CoA + FAD <=> FADH2 + Crotonoyl-CoA (R01175, EC 1.3.8.1, 1.3.8.7). Catalysed by butyryl-CoA dehydrogenase: K8L98_23955; acyl-CoA dehydrogenase: K8L98_10045, K8L98_13470.
26) Crotonoyl-CoA <=> (S)-3-Hydroxybutanoyl-CoA. (S)-3-Hydroxybutanoyl-CoA <=> Crotonoyl-CoA + H2O (R03026, EC 4.2.1.17). Catalysed by enoyl-CoA hydratase: K8L98_18775.
27) (S)-3-Hydroxybutanoyl-CoA <=> Acetoacetyl-CoA. (S)-3-Hydroxybutanoyl-CoA + NAD+ <=> Acetoacetyl-CoA + NADH + H+ (R01975, EC 1.1.1.35). Catalysed by 3-hydroxyacyl-CoA dehydrogenase: K8L98_21710.
28) Acetoacetyl-CoA <=> Acetyl-CoA. 2 Acetyl-CoA <=> CoA + Acetoacetyl-CoA (R00238, EC 2.3.1.16, 2.3.1.9). Catalysed by acetyl-CoA C-acetyltransferase: K8L98_03110, K8L98_04940, K8L98_08105, K8L98_10055, K8L98_12415, K8L98_17000, K8L98_23970; acetyl-CoA acyltransferase: K8L98_21705.

Fatty acid biosynthesis, initiation (module M00082, complete in this genome):
1) Acetyl-CoA => Malonyl-CoA. ATP + Acetyl-CoA + HCO3- <=> ADP + Orthophosphate + Malonyl-CoA (R00742, EC 6.4.1.2). Catalysed by acetyl-CoA carboxylase, biotin carboxylase subunit: K8L98_10410, accC (K8L98_17335); acetyl-CoA carboxylase carboxyl transferase subunit alpha: accA (K8L98_19020); acetyl-CoA carboxylase carboxyl transferase subunit beta: accD (K8L98_19025); acetyl-CoA carboxylase biotin carboxyl carrier protein: K8L98_10415, accB (K8L98_17340).
2) Malonyl-CoA => Malonyl-[acyl-carrier protein]. Malonyl-CoA + Acyl-carrier protein <=> CoA + Malonyl-[acyl-carrier protein] (R01626, EC 2.3.1.39). Catalysed by [acyl-carrier-protein] S-malonyltransferase: fabD (K8L98_10830).
3) From the substrate of step 1: Acetyl-CoA => Acetyl-[acyl-carrier protein]. Reaction R01624. No gene is listed for this step.
4) Acetyl-[acyl-carrier protein] + Malonyl-[acyl-carrier protein] => Acetoacetyl-[acp]. Reaction R04355 (fabF), as in step 1 of module M00083.
* Alternative to steps 3-4: Acetyl-CoA + Malonyl-[acyl-carrier protein] => Acetoacetyl-[acp]. Acetyl-CoA + Malonyl-[acyl-carrier protein] <=> Acetoacetyl-[acp] + CoA + CO2 (R10707, EC 2.3.1.180). Catalysed by 3-oxoacyl-[acyl-carrier-protein] synthase III: K8L98_05820.

Further reactions:
* Hexadecanoic acid => Palmitoyl-CoA. ATP + Hexadecanoic acid + CoA <=> AMP + Palmitoyl-CoA + Diphosphate (R01280, EC 6.2.1.3). Catalysed by long-chain-fatty-acid---CoA ligase: K8L98_05185, K8L98_08085, K8L98_10065, K8L98_18785, K8L98_22150.
* Hexadecanoyl-[acp] => 3-Oxostearoyl-[acp]. Hexadecanoyl-[acp] + Malonyl-[acyl-carrier protein] <=> 3-Oxostearoyl-[acp] + Acyl-carrier protein + CO2 (R07762, EC 2.3.1.179). Catalysed by 3-oxoacyl-[acyl-carrier-protein] synthase II: fabF.
* 3-Oxostearoyl-[acp] => (3R)-3-Hydroxyoctadecanoyl-[acyl-carrier protein]. 3-Oxostearoyl-[acp] + NADPH + H+ <=> (3R)-3-Hydroxyoctadecanoyl-[acyl-carrier protein] + NADP+ (R07763, EC 1.1.1.100). Catalysed by 3-oxoacyl-[acyl-carrier protein] reductase: K8L98_06995, K8L98_09425, fabG, K8L98_11340, K8L98_13875, K8L98_14880, K8L98_19125, K8L98_23295.
* (3R)-3-Hydroxyoctadecanoyl-[acyl-carrier protein] => (2E)-Octadecenoyl-[acp]. (3R)-3-Hydroxyoctadecanoyl-[acyl-carrier protein] <=> (2E)-Octadecenoyl-[acp] + H2O (R07764, EC 2.3.1.-, 4.2.1.-). Catalysed by 3-hydroxyacyl-[acyl-carrier-protein] dehydratase: fabZ.
* (2E)-Octadecenoyl-[acp] => Octadecanoyl-[acyl-carrier protein]. (2E)-Octadecenoyl-[acp] + NADH + H+ <=> Octadecanoyl-[acyl-carrier protein] + NAD+ (R07765, EC 1.3.1.9). Catalysed by enoyl-[acyl-carrier protein] reductase I: fabI.

Modules complete in this genome:
* beta-Oxidation, acyl-CoA synthesis (M00086)
* Fatty acid biosynthesis, initiation (M00082)
* Fatty acid biosynthesis, elongation (M00083)
* beta-Oxidation (M00087)
